Chondroitin / heparan sulfate biosynthesis in Homo sapiens
Subsystem of MDMAMB_231 (SysBioChalmers/EnzymeConstrained_humanModels), a genome-scale metabolic model of Homo sapiens. It holds 42 reactions and 29 genes.

1. HMR_7200, EC 2.4.2.26
   [protein]-L-serine + UDP-xylose → H+ + UDP + Xyl-L-Ser-[protein]  (endoplasmic reticulum)
   Genes: XYLT2

2. HMR_7202, EC 2.4.1.133
   UDP-galactose + Xyl-L-Ser-[protein] → Gal-Xyl-L-Ser-[protein] + H+ + UDP  (Golgi apparatus)
   Genes: B4GALT7

3. HMR_7203, EC 2.4.1.134
   Gal-Xyl-L-Ser-[protein] + UDP-galactose → Gal2-Xyl-L-Ser-[protein] + H+ + UDP  (Golgi apparatus)
   Genes: B3GALT6

4. HMR_7205, EC 2.4.1.135
   Gal2-Xyl-L-Ser-[protein] + UDP-glucuronate → 3-beta-D-glucuronosyl-3-beta-D-galactosyl-4-beta-D-galactosyl-O-beta-D-xylosylprotein + H+ + UDP  (Golgi apparatus)
   Genes: B3GAT3

5. HMR_7206, EC 2.4.1.174
   3-beta-D-glucuronosyl-3-beta-D-galactosyl-4-beta-D-galactosyl-O-beta-D-xylosylprotein + UDP-N-acetyl-D-galactosamine → chondroitin sulfate precursor (GalNAc-GlcA-(Gal)2-Xyl-L-Ser (protein)) + H+ + UDP  (Golgi apparatus)
   Genes: CSGALNACT1 or CSGALNACT2

6. HMR_7491, EC 2.8.2.5, 2.8.2.35
   chondroitin sulfate precursor (GalNAc-GlcA-(Gal)2-Xyl-L-Ser (protein)) + 2 PAPS → chondroitin sulfate A (GalNAc4S-GlcA), B (IdoA2S-GalNAc4S), and E (GalNAc4,6diS-GlcA), precursor 1 + 2 H+ + 2 PAP  (Golgi apparatus)
   Genes: CHST12 or CHST14 or CHST11

7. HMR_7492, EC 2.8.2.17
   chondroitin sulfate A (GalNAc4S-GlcA), B (IdoA2S-GalNAc4S), and E (GalNAc4,6diS-GlcA), precursor 1 + 2 PAPS → chondroitin sulfate E (GalNAc4,6diS-GlcA), precursor 2 + 2 H+ + 2 PAP  (Golgi apparatus)
   Genes: CHST7

8. HMR_7493, EC 2.4.1.175, 2.4.1.226
   chondroitin sulfate E (GalNAc4,6diS-GlcA), precursor 2 + UDP-glucuronate → chondroitin sulfate E (GalNAc4,6diS-GlcA), precursor 3 + H+ + UDP  (Golgi apparatus)
   Genes: CHPF2 or CHPF or CHSY1

9. HMR_7494, EC 2.4.1.226
   chondroitin sulfate E (GalNAc4,6diS-GlcA), precursor 3 + UDP-N-acetylglucosamine → chondroitin sulfate E (GalNAc4,6diS-GlcA), precursor 4 + H+ + UDP  (Golgi apparatus)
   Genes: CHPF or CHSY1 or CSGALNACT1 or CSGALNACT2

10. HMR_7551
   chondroitin sulfate E (GalNAc4,6diS-GlcA), precursor 4 + PAPS → chondroitin sulfate E (GalNAc4,6diS-GlcA), precursor 5a + H+ + PAP  (Golgi apparatus)
   Genes: CHST12 or CHST14 or CHST11

11. HMR_7553, EC 2.8.2.17
   chondroitin sulfate E (GalNAc4,6diS-GlcA), precursor 5a + PAPS → chondroitin sulfate E (GalNAc4,6diS-GlcA) proteoglycan + H+ + PAP  (Golgi apparatus)
   Genes: CHST7

12. HMR_7552, EC 2.8.2.17, 2.8.2.33
   chondroitin sulfate E (GalNAc4,6diS-GlcA), precursor 4 + PAPS → chondroitin sulfate E (GalNAc4,6diS-GlcA), precursor 5b + H+ + PAP  (Golgi apparatus)
   Genes: CHST3 or CHST7 or CHST15

13. HMR_7495, EC 2.4.1.175, 2.4.1.226
   chondroitin sulfate A (GalNAc4S-GlcA), B (IdoA2S-GalNAc4S), and E (GalNAc4,6diS-GlcA), precursor 1 + UDP-glucuronate → chondroitin sulfate A (GalNAc4S-GlcA) and B (IdoA2S-GalNAc4S), precursor 2 + H+ + UDP  (Golgi apparatus)
   Genes: CHPF2 or CHPF or CHSY1

14. HMR_7496, EC 2.4.1.226
   chondroitin sulfate A (GalNAc4S-GlcA) and B (IdoA2S-GalNAc4S), precursor 2 + UDP-N-acetylglucosamine → chondroitin sulfate A (GalNAc4S-GlcA) and B (IdoA2S-GalNAc4S), precursor 3 + H+ + UDP  (Golgi apparatus)
   Genes: CHPF or CHSY1 or CSGALNACT1 or CSGALNACT2

15. HMR_7497
   chondroitin sulfate A (GalNAc4S-GlcA) and B (IdoA2S-GalNAc4S), precursor 3 → chondroitin sulfate B (IdoA2S-GalNAc4S), precursor 4  (Golgi apparatus)

16. HMR_7509, EC 2.8.2.5, 2.8.2.35
   chondroitin sulfate B (IdoA2S-GalNAc4S), precursor 4 + PAPS → chondroitin sulfate B (IdoA2S-GalNAc4s), precursor 5 + H+ + PAP  (Golgi apparatus)
   Genes: CHST12 or CHST14 or CHST11

17. HMR_7510, EC 5.1.3.19, 2.8.2.-
   chondroitin sulfate B (IdoA2S-GalNAc4s), precursor 5 + PAPS → chondroitin sulfate B - dermatan sulfate (IdoA2S-GalNAc4S) proteoglycan + H+ + PAP  (Golgi apparatus)
   Genes: DSE or UST

18. HMR_7498
   chondroitin sulfate A (GalNAc4S-GlcA) and B (IdoA2S-GalNAc4S), precursor 3 + PAPS → chondroitin sulfate A (GalNAc4S-GlcA) proteoglycan + H+ + PAP  (Golgi apparatus)
   Genes: CHST12 or CHST14 or CHST11

19. HMR_7519, EC 2.8.2.17, 2.8.2.33
   chondroitin sulfate precursor (GalNAc-GlcA-(Gal)2-Xyl-L-Ser (protein)) + 2 PAPS → chondroitin sulfate C (GalNAc6S-GlcA) and D (GlcNAc6S-GlcA2S), precursor 1 + 2 H+ + 2 PAP  (Golgi apparatus)
   Genes: CHST3 or CHST7 or CHST15

20. HMR_7520, EC 2.4.1.175, 2.4.1.226
   chondroitin sulfate C (GalNAc6S-GlcA) and D (GlcNAc6S-GlcA2S), precursor 1 + UDP-glucuronate → chondroitin sulfate C (GalNAc6S-GlcA), precursor 2 + H+ + UDP  (Golgi apparatus)
   Genes: CHPF2 or CHPF or CHSY1

21. HMR_7521, EC 2.4.1.226
   chondroitin sulfate C (GalNAc6S-GlcA), precursor 2 + UDP-N-acetylglucosamine → chondroitin sulfate C (GalNAc6S-GlcA), precursor 3 + H+ + UDP  (Golgi apparatus)
   Genes: CHPF or CHSY1 or CSGALNACT1 or CSGALNACT2

22. HMR_7522, EC 2.8.2.17, 2.8.2.33
   chondroitin sulfate C (GalNAc6S-GlcA), precursor 3 + PAPS → chondroitin sulfate C (GalNAc6S-GlcA) proteoglycan + H+ + PAP  (Golgi apparatus)
   Genes: CHST3 or CHST7 or CHST15

23. HMR_7534, EC 2.8.2.-
   chondroitin sulfate C (GalNAc6S-GlcA) and D (GlcNAc6S-GlcA2S), precursor 1 + PAPS → chondroitin sulfate D (GlcNAc6S-GlcA2S) precursor 2 + H+ + PAP  (Golgi apparatus)
   Genes: UST

24. HMR_7535, EC 2.4.1.175, 2.4.1.226
   chondroitin sulfate D (GlcNAc6S-GlcA2S) precursor 2 + UDP-glucuronate → chondroitin sulfate D (GlcNAc6S-GlcA2S), precursor 3 + H+ + UDP  (Golgi apparatus)
   Genes: CHPF2 or CHPF or CHSY1

25. HMR_7536, EC 2.4.1.226
   chondroitin sulfate D (GlcNAc6S-GlcA2S), precursor 3 + UDP-N-acetylglucosamine → chondroitin sulfate D (GlcNAc6S-GlcA2S), precursor 4 + H+ + UDP  (Golgi apparatus)
   Genes: CHPF or CHSY1 or CSGALNACT1 or CSGALNACT2

26. HMR_7537, EC 2.8.2.17, 2.8.2.33
   chondroitin sulfate D (GlcNAc6S-GlcA2S), precursor 4 + PAPS → chondroitin sulfate D (GlcNAc6S-GlcA2S), precursor 5 + H+ + PAP  (Golgi apparatus)
   Genes: CHST3 or CHST7 or CHST15

27. HMR_7207, EC 2.4.1.223
   3-beta-D-glucuronosyl-3-beta-D-galactosyl-4-beta-D-galactosyl-O-beta-D-xylosylprotein + UDP-N-acetylglucosamine → H+ + heparan sulfate, precursor 1 + UDP  (Golgi apparatus)
   Genes: EXTL3 or EXTL2

28. HMR_7208, EC 2.4.1.224, 2.4.1.225
   heparan sulfate, precursor 1 + UDP-glucuronate → H+ + heparan sulfate, precursor 2 + UDP  (Golgi apparatus)
   Genes: EXT2 and EXT1

29. HMR_7209, EC 2.4.1.223, 2.4.1.224, 2.4.1.225
   heparan sulfate, precursor 2 + UDP-N-acetylglucosamine → H+ + heparan sulfate, precursor 3 + UDP  (Golgi apparatus)
   Genes: (EXT2 and EXT1) or EXTL3

30. HMR_7210, EC 2.4.1.224, 2.4.1.225
   heparan sulfate, precursor 3 + UDP-glucuronate → H+ + heparan sulfate, precursor 4 + UDP  (Golgi apparatus)
   Genes: EXT2 and EXT1

31. HMR_7211, EC 2.4.1.223, 2.4.1.224, 2.4.1.225
   heparan sulfate, precursor 4 + UDP-N-acetylglucosamine → H+ + heparan sulfate, precursor 5 + UDP  (Golgi apparatus)
   Genes: (EXT2 and EXT1) or EXTL3

32. HMR_7212, EC 2.4.1.224, 2.4.1.225
   heparan sulfate, precursor 5 + UDP-glucuronate → H+ + heparan sulfate, precursor 6 + UDP  (Golgi apparatus)
   Genes: EXT2 and EXT1

33. HMR_7213, EC 2.4.1.223, 2.4.1.224, 2.4.1.225
   heparan sulfate, precursor 6 + UDP-N-acetylglucosamine → H+ + heparan sulfate, precursor 7 + UDP  (Golgi apparatus)
   Genes: (EXT2 and EXT1) or EXTL3

34. HMR_7214, EC 2.4.1.224, 2.4.1.225
   heparan sulfate, precursor 7 + UDP-glucuronate → H+ + heparan sulfate, precursor 8 + UDP  (Golgi apparatus)
   Genes: EXT2 and EXT1

35. HMR_7215, EC 2.4.1.223, 2.4.1.224, 2.4.1.225
   heparan sulfate, precursor 8 + UDP-N-acetylglucosamine → H+ + heparan sulfate, precursor 9 + UDP  (Golgi apparatus)
   Genes: (EXT2 and EXT1) or EXTL3

36. HMR_7216, EC 2.8.2.8
   4 H2O + heparan sulfate, precursor 9 + 4 PAPS → 4 acetate + 4 H+ + heparan sulfate, precursor 10 + 4 PAP  (Golgi apparatus)
   Genes: NDST1 or NDST2

37. HMR_7217, EC 5.1.3.17
   heparan sulfate, precursor 10 → heparan sulfate, precursor 11  (Golgi apparatus)
   Genes: GLCE

38. HMR_7218, EC 2.8.2.-
   heparan sulfate, precursor 11 + 2 PAPS → 2 H+ + heparan sulfate, precursor 12 + 2 PAP  (Golgi apparatus)
   Genes: HS2ST1

39. HMR_7219, EC 2.8.2.-
   heparan sulfate, precursor 12 + 3 PAPS → 3 H+ + heparan sulfate, precursor 13 + 3 PAP  (Golgi apparatus)
   Genes: HS6ST1

40. HMR_7220, EC 2.8.2.23
   heparan sulfate, precursor 13 + PAPS → H+ + heparan sulfate, precursor 14 + PAP  (Golgi apparatus)
   Genes: HS3ST1

41. HMR_7221, EC 2.8.2.23, 2.8.2.29
   heparan sulfate, precursor 14 + PAPS → H+ + heparan sulfate, precursor 15 + PAP  (Golgi apparatus)
   Genes: HS3ST2

42. HMR_7222, EC 2.8.2.23, 2.8.2.30
   heparan sulfate, precursor 15 + PAPS → H+ + heparan sulfate proteoglycan + PAP  (Golgi apparatus)
   Genes: HS3ST1 or HS3ST3B1

Genes: XYLT2, B4GALT7, B3GALT6, B3GAT3, CSGALNACT1, CSGALNACT2, EXTL3, EXTL2, EXT2, EXT1, NDST1, NDST2, GLCE, HS2ST1, HS6ST1, HS3ST1, HS3ST2, HS3ST3B1, CHST12, CHST14, CHST11, CHST7, CHPF2, CHPF, CHSY1, DSE, UST, CHST3, CHST15